Cardiolipin Biosynthesis CL(i-12:0/a-13:0/i-16:0/i-13:0) (SMP0049632, PW050540)

Organism: Homo sapiens
Category: Disease

Description
Cardiolipin (CL) is an important component of the inner mitochondrial membrane where it constitutes about 20% of the total lipid composition. It is essential for the optimal function of numerous enzymes that are involved in mitochondrial energy metabolism. (Wikipedia) Cardiolipin biosynthesis occurs mainly in the mitochondria, but there also exists an alternative synthesis route for CDP-diacylglycerol that takes place in the endoplasmic reticulum. This second route may supplement this pathway. All membrane-localized enzymes are coloured dark green in the image. First, dihydroxyacetone phosphate (or glycerone phosphate) from glycolysis is used by the cytosolic enzyme glycerol-3-phosphate dehydrogenase [NAD(+)] to synthesize sn-glycerol 3-phosphate. Second, the mitochondrial outer membrane enzyme glycerol-3-phosphate acyltransferase esterifies an acyl-group to the sn-1 position of sn-glycerol 3-phosphate to form 1-acyl-sn-glycerol 3-phosphate (lysophosphatidic acid or LPA). Third, the enzyme 1-acyl-sn-glycerol-3-phosphate acyltransferase converts LPA into phosphatidic acid (PA or 1,2-diacyl-sn-glycerol 3-phosphate) by esterifying an acyl-group to the sn-2 position of the glycerol backbone. PA is then transferred to the inner mitochondrial membrane to continue cardiolipin synthesis. Fourth, magnesium-dependent phosphatidate cytidylyltransferase catalyzes the conversion of PA into CDP-diacylglycerol. Fifth, CDP-diacylglycerol--glycerol-3-phosphate 3-phosphatidyltransferase synthesizes phosphatidylglycerophosphate (PGP). Sixth, phosphatidylglycerophosphatase and protein-tyrosine phosphatase dephosphorylates PGP to form phosphatidylglycerol (PG). Last, cardiolipin synthase catalyzes the synthesis of cardiolipin by transferring a phosphatidyl group from a second CDP-diacylglycerol to PG. It requires a divalent metal cation cofactor. Newly synthesized cardiolipins undergo remodeling, a process carried out by the enzyme tafazzin. A mutated tafazzin gene disrupts this post-synthetic remodeling and causes Barth syndrome (BTHS), an X-linked human disease (PMID: 16973164). BTHS patients seem to lack acyl specificity and consequently, many potential cardiolipin species can exist (PMID: 16226238).

Reactions and transport
1. NADH + Dihydroxyacetone phosphate + Hydrogen Ion => NAD + Glycerol 3-phosphate; catalyst: Glycerol-3-phosphate dehydrogenase [NAD(+)], cytoplasmic (GPD1)
2. Isododecanoyl-CoA + Glycerol 3-phosphate => Coenzyme A + LPA(i-12:0/0:0); catalyst: Glycerol-3-phosphate acyltransferase 1, mitochondrial (GPAM)
3. LPA(i-12:0/0:0) + Anteisotridecanoyl-CoA => Coenzyme A + PA(i-12:0/a-13:0); catalyst: 1-acyl-sn-glycerol-3-phosphate acyltransferase epsilon (AGPAT5)
4. Cytidine triphosphate + PA(i-12:0/a-13:0) => CDP-DG(i-12:0/a-13:0) + Pyrophosphate; catalyst: Phosphatidate cytidylyltransferase 2 (CDS2); EC 2.7.7.41
5. CDP-DG(i-12:0/a-13:0) + Glycerol 3-phosphate => Cytidine monophosphate + PGP(i-12:0/a-13:0); catalyst: CDP-diacylglycerol--glycerol-3-phosphate 3-phosphatidyltransferase, mitochondrial (PGS1); EC 2.7.8.5
6. Water + PGP(i-12:0/a-13:0) => PG(i-12:0/a-13:0) + Phosphate; catalyst: Phosphatidylglycerophosphatase and protein-tyrosine phosphatase 1 (PTPMT1)
7. CDP-DG(i-16:0/i-13:0) + PG(i-12:0/a-13:0) => Cytidine monophosphate + CL(i-12:0/a-13:0/i-16:0/i-13:0); catalyst: Cardiolipin synthase (CRLS1)

Linked pathways
Glycolysis via Dihydroxyacetone phosphate

Proteins
Phosphatidate cytidylyltransferase 2 (CDS2, O95674); Cardiolipin synthase (CRLS1, Q9UJA2); CDP-diacylglycerol--glycerol-3-phosphate 3-phosphatidyltransferase, mitochondrial (PGS1, Q32NB8); Glycerol-3-phosphate acyltransferase 1, mitochondrial (GPAM, Q9HCL2); Glycerol-3-phosphate dehydrogenase [NAD(+)], cytoplasmic (GPD1, P21695); Phosphatidylglycerophosphatase and protein-tyrosine phosphatase 1 (PTPMT1, Q8WUK0); 1-acyl-sn-glycerol-3-phosphate acyltransferase epsilon (AGPAT5, Q9NUQ2)

Metabolites
Anteisotridecanoyl-CoA; CDP-DG(i-12:0/a-13:0); CDP-DG(i-16:0/i-13:0); CL(i-12:0/a-13:0/i-16:0/i-13:0); Coenzyme A; Cytidine monophosphate; Cytidine triphosphate; Dihydroxyacetone phosphate; Glycerol 3-phosphate; Hydrogen Ion; Isododecanoyl-CoA; LPA(i-12:0/0:0); NAD; NADH; PA(i-12:0/a-13:0); PG(i-12:0/a-13:0); PGP(i-12:0/a-13:0); Phosphate; Pyrophosphate; Water

References
PMID 16678169, PMID 21173190, PMID 22409430, PMID 18238778, PMID 16460752, PMID 24549054, PMID 7772607, PMID 14702039, PMID 17974005